One subsystem of universal_model_io (krotlkpt/D_glgC_FBA), a genome-scale metabolic model of an organism or community that the file does not name: 273 reactions (part 2 of 2).
The model file names no subsystems; reactions are grouped by the subsystem or pathway that their identifiers have in BiGG, VMH, KEGG or MetaCyc, so a group may be only a fragment of its pathway.

121. Alpha-N-acetylgalactosaminide alpha-2,6-sialyltransferase 2
   CMP-N-acetylneuraminate + GM1alpha (homo sapiens) -> CMP C9H12N3O8P + GD1beta (homo sapiens) + H+  (Golgi apparatus)

122. Beta-1,3-galactosyltransferase 4
   GA2 (homo sapiens) + UDPgalactose -> GA1 (homo sapiens) + H+ + UDP C9H11N2O12P2  (Golgi apparatus)

123. CMP-N-acetylneuraminate-beta-galactosamide-alpha-2,3-sialyltransferase, Golgi apparatus
   CMP-N-acetylneuraminate + GA1 (homo sapiens) -> CMP C9H12N3O8P + GM1b (homo sapiens) + H+  (Golgi apparatus)

124. Alpha-N-acetylgalactosaminide alpha-2,6-sialyltransferase 3
   CMP-N-acetylneuraminate + GM1b (homo sapiens) -> CMP C9H12N3O8P + GD1a (homo sapiens) + H+  (Golgi apparatus)

125. Alpha-N-acetylgalactosaminide alpha-2,6-sialyltransferase 2
   CMP-N-acetylneuraminate + GD1a (homo sapiens) -> CMP C9H12N3O8P + GT1aalpha (homo sapiens) + H+  (Golgi apparatus)

126. Alpha-N-acetylgalactosaminide alpha-2,6-sialyltransferase 2
   CMP-N-acetylneuraminate + GT1aalpha (homo sapiens) -> CMP C9H12N3O8P + GQ1balpha (homo sapiens) + H+  (Golgi apparatus)

127. Beta-galactoside alpha-2,3-sialyltransferase
   CMP-N-acetylneuraminate + GM1b (homo sapiens) -> CMP C9H12N3O8P + GD1c (homo sapiens) + H+  (Golgi apparatus)

128. Alpha-N-Acetylgalactosaminide Alpha-2, 6-Sialyltransferase 3
   CMP-N-acetylneuraminate + GM1b (homo sapiens) -> CMP C9H12N3O8P + GD1a (homo sapiens) + H+  (Golgi apparatus)

129. Sialytransferase 7 ((alpha-N-acetylneuraminyl 2,3-betagalactosyl-1,3)-N-acetyl galactosaminide alpha-2,6-sialytransferase) F
   CMP-N-acetylneuraminate + GD1a (homo sapiens) -> CMP C9H12N3O8P + GT1aalpha (homo sapiens) + H+  (Golgi apparatus)

130. Beta-galactoside alpha-2,3-sialyltransferase
   CMP-N-acetylneuraminate + GD1a (homo sapiens) -> CMP C9H12N3O8P + GT1a (homo sapiens) + H+  (Golgi apparatus)

131. Lactosylceramide alpha-2,3-sialyltransferase, Golgi apparatus
   CMP-N-acetylneuraminate + Galactosyl glucosyl ceramide -> CMP C9H12N3O8P + Ganglioside GM3 (homo sapiens) + H+  (Golgi apparatus)

132. Beta-1,4 N-acetylgalactosaminyltransferase
   Ganglioside GM3 (homo sapiens) + UDP-N-acetyl-D-galactosamine -> Ganglioside GM2 (homo sapiens) + H+ + UDP C9H11N2O12P2  (Golgi apparatus)

133. Beta-1,3-galactosyltransferase 4
   Ganglioside GM2 (homo sapiens) + UDPgalactose -> Ganglioside GM1 (homo sapiens) + H+ + UDP C9H11N2O12P2  (Golgi apparatus)

134. CMP-N-acetylneuraminate-beta-galactosamide-alpha-2,3-sialyltransferase, Golgi apparatus
   CMP-N-acetylneuraminate + Ganglioside GM1 (homo sapiens) -> CMP C9H12N3O8P + GD1a (homo sapiens) + H+  (Golgi apparatus)

135. Beta-galactoside alpha-2,3-sialyltransferase
   CMP-N-acetylneuraminate + Ganglioside GM3 (homo sapiens) -> CMP C9H12N3O8P + GD3 (homo sapiens) + H+  (Golgi apparatus)

136. Ganglioside O-acetylation
   Acetyl-CoA + GD3 (homo sapiens) -> CoA + 9-O-Acetylated GD3 (homo sapiens)  (Golgi apparatus)

137. Beta-galactoside alpha-2,3-sialyltransferase
   CMP-N-acetylneuraminate + GD3 (homo sapiens) -> CMP C9H12N3O8P + GT3 (homo sapiens) + H+  (Golgi apparatus)

138. Ganglioside O-acetylation
   Acetyl-CoA + GT3 (homo sapiens) -> CoA + 9-O-Acetylated GT3 (homo sapiens)  (Golgi apparatus)

139. Beta-1,4 N-acetylgalactosaminyltransferase
   GT3 (homo sapiens) + UDP-N-acetyl-D-galactosamine -> GT2 (homo sapiens) + H+ + UDP C9H11N2O12P2  (Golgi apparatus)

140. Beta-1,3-galactosyltransferase 4
   GT2 (homo sapiens) + UDPgalactose -> GT1c (homo sapiens) + H+ + UDP C9H11N2O12P2  (Golgi apparatus)

141. Alpha-N-acetylgalactosaminide alpha-2,6-sialyltransferase 2
   CMP-N-acetylneuraminate + GT1c (homo sapiens) -> CMP C9H12N3O8P + GQ1c (homo sapiens) + H+  (Golgi apparatus)

142. Alpha-N-acetylgalactosaminide alpha-2,6-sialyltransferase 2
   CMP-N-acetylneuraminate + GQ1c (homo sapiens) -> CMP C9H12N3O8P + GP1c (homo sapiens) + H+  (Golgi apparatus)

143. Beta-galactoside alpha-2,3-sialyltransferase
   CMP-N-acetylneuraminate + GQ1c (homo sapiens) -> CMP C9H12N3O8P + GP1c alpha (homo sapiens) + H+  (Golgi apparatus)

144. Beta-1,4 N-acetylgalactosaminyltransferase
   GD3 (homo sapiens) + UDP-N-acetyl-D-galactosamine -> GD2 (homo sapiens) + H+ + UDP C9H11N2O12P2  (Golgi apparatus)

145. Beta-1,3-galactosyltransferase 4
   GD2 (homo sapiens) + UDPgalactose -> GD1b (homo sapiens) + H+ + UDP C9H11N2O12P2  (Golgi apparatus)

146. CMP-N-acetylneuraminate-beta-galactosamide-alpha-2,3-sialyltransferase, Golgi apparatus
   CMP-N-acetylneuraminate + GD1b (homo sapiens) -> CMP C9H12N3O8P + GT1b (homo sapiens) + H+  (Golgi apparatus)

147. Sialytransferase 7 ((alpha-N-acetylneuraminyl 2,3-betagalactosyl-1,3)-N-acetyl galactosaminide alpha-2,6-sialytransferase) F
   CMP-N-acetylneuraminate + GT1b (homo sapiens) -> CMP C9H12N3O8P + GQ1balpha (homo sapiens) + H+  (Golgi apparatus)

148. Beta-galactoside alpha-2,3-sialyltransferase
   CMP-N-acetylneuraminate + GT1b (homo sapiens) -> CMP C9H12N3O8P + GQ1b (homo sapiens) + H+  (Golgi apparatus)

149. Galactosylceramide sulfotransferase
   Galactocerebroside (homo sapiens) + 3'-Phosphoadenylyl sulfate -> H+ + Adenosine 3',5'-bisphosphate + Sulfatide galactocerebroside (homo sapiens)  (Golgi apparatus)

150. Galactosidase, alpha
   Digalactosylceramide + H2O -> D-Galactose + Galactocerebroside (homo sapiens)  (compartment l)

151. Galactocerebrosidase
   Galactocerebroside (homo sapiens) + H2O -> Ceramide (homo sapiens) + D-Galactose  (compartment l)

152. N-acylsphingosine amidohydrolase
   Ceramide (homo sapiens) + H2O -> Rtotal c + Sphingosine cytosol  (compartment l)

153. N-acetylgalactosaminidase, beta-
   Beta GalNAc globoside (homo sapiens) + H+ + UDP C9H11N2O12P2 -> Globoside (homo sapiens) + UDP-N-acetyl-D-galactosamine  (compartment l)

154. N-acetylgalactosaminidase, alpha-
   Alpha GalNAc globoside (homo sapiens) + H+ + UDP C9H11N2O12P2 -> Globoside (homo sapiens) + UDP-N-acetyl-D-galactosamine  (compartment l)

155. Lactosylceramide 4-alpha-galactosyltransferase
   Galactosyl glucosyl ceramide + UDPgalactose -> H+ + Trihexosyl ceramide + UDP C9H11N2O12P2  (cytosol)

156. Lactosylceramide 4-alpha-galactosyltransferase
   Galactosyl glucosyl ceramide + UDPgalactose -> H+ + Trihexosyl ceramide + UDP C9H11N2O12P2  (Golgi apparatus)

157. Beta-1,3-galactosyltransferase 3, EC 2.4.1.79
   Trihexosyl ceramide + UDP-N-acetyl-D-galactosamine -> Globoside + H+ + UDP C9H11N2O12P2  (Golgi apparatus)

158. Globoside alpha-1,3-N-acetylgalactosaminyltransferase 1
   Globoside + UDP-N-acetyl-D-galactosamine -> Alpha GalNAc globoside + H+ + UDP C9H11N2O12P2  (Golgi apparatus)

159. Beta-1,3-galactosyltransferase 5
   Globoside + UDPgalactose -> Galactosylgloboside + H+ + UDP C9H11N2O12P2  (Golgi apparatus)

160. Beta-galactoside alpha-2,3-sialyltransferase, Golgi apparatus
   CMP-N-acetylneuraminate + Galactosylgloboside -> Sialyl galactosylgloboside + CMP C9H12N3O8P + H+  (Golgi apparatus)

161. Alpha-N-acetylgalactosaminide alpha-2,6-sialyltransferase 2
   Sialyl galactosylgloboside + CMP-N-acetylneuraminate -> Sialyl (2,3) sialyl (2,6) galactosylgloboside + CMP C9H12N3O8P + H+  (Golgi apparatus)

162. Beta-galactoside alpha-2,3-sialyltransferase
   Sialyl galactosylgloboside + CMP-N-acetylneuraminate -> Disialyl galactosylgloboside + CMP C9H12N3O8P + H+  (Golgi apparatus)

163. Alpha-N-acetylgalactosaminide alpha-2,6-sialyltransferase 2
   Sialyl galactosylgloboside + CMP-N-acetylneuraminate -> Sialyl (1,3) sialyl (2,6) galactosylgloboside + CMP C9H12N3O8P + H+  (Golgi apparatus)

164. UDP-GlcNAc:betaGal beta-1,3-N-acetylglucosaminyltransferase 3, Golgi apparatus
   Galactosylgloboside + UDP-N-acetyl-D-glucosamine -> GlcNAc-Gal globoside + H+ + UDP C9H11N2O12P2  (Golgi apparatus)

165. UDP-GlcNAc:betaGal beta-1,3-N-acetylglucosaminyltransferase 3, Golgi apparatus
   GlcNAc-Gal globoside + UDPgalactose -> Gal-GlcNAc-Gal globoside + H+ + UDP C9H11N2O12P2  (Golgi apparatus)

166. Galactoside 2-alpha-L-fucosyltransferase 1
   Galactosylgloboside + GDP-L-fucose -> Fucosyl galactosylgloboside + GDP C10H12N5O11P2 + H+  (Golgi apparatus)

167. Galactosylceramide sulfotransferase, EC 2.8.2.11
   Digalactosylceramide + 3'-Phosphoadenylyl sulfate -> Digalactosylceramidesulfate + H+ + Adenosine 3',5'-bisphosphate  (Golgi apparatus)

168. Ganglioside O-acetylation
   Acetyl-CoA + GD3 -> CoA + 9-O-Acetylated GD3  (cytosol)

169. Ganglioside O-acetylation
   Acetyl-CoA + GT3 -> CoA + 9-O-Acetylated GT3  (cytosol)

170. Galactosidase, alpha
   Digalactosylceramide + H2O -> D-Galactose + D-galactosyl-N-acylsphingosine  (compartment l)

171. Galactocerebrosidase
   D-galactosyl-N-acylsphingosine + H2O -> N-acylsphingosine + D-Galactose  (compartment l)

172. N-acylsphingosine amidohydrolase
   N-acylsphingosine + H2O -> Rtotal c + Sphingosine cytosol  (compartment l)

173. Beta-galactosidase
   Galactosyl glucosyl ceramide + H2O -> D-Galactose + D-glucosyl-N-acylsphingosine  (compartment l)

174. Glucosylceramidase, EC 3.2.1.45, 3.2.1.62
   D-glucosyl-N-acylsphingosine + H2O -> N-acylsphingosine + D-Glucose  (compartment l)

175. Lactosylceramide alpha-2,3-sialyltransferase, Golgi apparatus
   CMP-N-acetylneuraminate + Galactosyl glucosyl ceramide -> CMP C9H12N3O8P + Alpha-N-acetylneuraminosyl-(2->3)-beta-D-galactosyl-(1->4)-beta-D-glucosylceramide(1-); GM3 + H+  (Golgi apparatus)

176. Beta-1,4 N-acetylgalactosaminyltransferase
   Alpha-N-acetylneuraminosyl-(2->3)-beta-D-galactosyl-(1->4)-beta-D-glucosylceramide(1-); GM3 + UDP-N-acetyl-D-galactosamine -> N-acetyl-beta-D-galactosaminyl-(1->4)-[alpha-N-acetylneuraminosyl-(2->3)]-beta-D-galactosyl-beta-D-glucosyl-(1<->1)-ceramide anion + H+ + UDP C9H11N2O12P2  (Golgi apparatus)

177. Beta-1,3-galactosyltransferase 4
   N-acetyl-beta-D-galactosaminyl-(1->4)-[alpha-N-acetylneuraminosyl-(2->3)]-beta-D-galactosyl-beta-D-glucosyl-(1<->1)-ceramide anion + UDPgalactose -> Ganglioside GM1 + H+ + UDP C9H11N2O12P2  (Golgi apparatus)

178. CMP-N-acetylneuraminate-beta-galactosamide-alpha-2,3-sialyltransferase, Golgi apparatus
   CMP-N-acetylneuraminate + Ganglioside GM1 -> CMP C9H12N3O8P + N-acetylneuraminosyl-D-galactosyl-N-acetyl-D-galactosaminyl-(N-acetylneuraminosyl)-D-galactosyl-D-glucosylceramide dianion + H+  (Golgi apparatus)

179. Alpha-N-acetylgalactosaminide alpha-2,6-sialyltransferase 2
   CMP-N-acetylneuraminate + N-acetylneuraminosyl-D-galactosyl-N-acetyl-D-galactosaminyl-(N-acetylneuraminosyl)-D-galactosyl-D-glucosylceramide dianion -> CMP C9H12N3O8P + GT1aalpha + H+  (Golgi apparatus)

180. Alpha-N-acetylgalactosaminide alpha-2,6-sialyltransferase 2
   CMP-N-acetylneuraminate + GT1aalpha -> CMP C9H12N3O8P + GQ1balpha + H+  (Golgi apparatus)

181. Beta-galactoside alpha-2,3-sialyltransferase
   CMP-N-acetylneuraminate + N-acetylneuraminosyl-D-galactosyl-N-acetyl-D-galactosaminyl-(N-acetylneuraminosyl)-D-galactosyl-D-glucosylceramide dianion -> CMP C9H12N3O8P + GT1a + H+  (Golgi apparatus)

182. Beta-galactoside alpha-2,3-sialyltransferase
   CMP-N-acetylneuraminate + Alpha-N-acetylneuraminosyl-(2->3)-beta-D-galactosyl-(1->4)-beta-D-glucosylceramide(1-); GM3 -> CMP C9H12N3O8P + GD3 + H+  (Golgi apparatus)

183. Ganglioside O-acetylation
   Acetyl-CoA + GD3 -> CoA + 9-O-Acetylated GD3  (Golgi apparatus)

184. Beta-galactoside alpha-2,3-sialyltransferase
   CMP-N-acetylneuraminate + GD3 -> CMP C9H12N3O8P + GT3 + H+  (Golgi apparatus)

185. Beta-1,4 N-acetylgalactosaminyltransferase
   GT3 + UDP-N-acetyl-D-galactosamine -> GT2 + H+ + UDP C9H11N2O12P2  (Golgi apparatus)

186. Beta-1,3-galactosyltransferase 4, EC 2.4.1.62
   GT2 + UDPgalactose -> GT1c + H+ + UDP C9H11N2O12P2  (Golgi apparatus)

187. Alpha-N-acetylgalactosaminide alpha-2,6-sialyltransferase 2, EC 2.4.99.2
   CMP-N-acetylneuraminate + GT1c -> CMP C9H12N3O8P + GQ1c + H+  (Golgi apparatus)

188. Beta-galactoside alpha-2,3-sialyltransferase
   CMP-N-acetylneuraminate + GQ1c -> CMP C9H12N3O8P + GP1c alpha + H+  (Golgi apparatus)

189. Alpha-N-acetylgalactosaminide alpha-2,6-sialyltransferase 2
   CMP-N-acetylneuraminate + GQ1c -> CMP C9H12N3O8P + GP1c + H+  (Golgi apparatus)

190. Ganglioside O-acetylation
   Acetyl-CoA + GT3 -> CoA + 9-O-Acetylated GT3  (Golgi apparatus)

191. Beta-1,4 N-acetylgalactosaminyltransferase, EC 2.4.1.92
   GD3 + UDP-N-acetyl-D-galactosamine -> GD2 + H+ + UDP C9H11N2O12P2  (Golgi apparatus)

192. Beta-1,3-galactosyltransferase 4, EC 2.4.1.62
   GD2 + UDPgalactose -> GD1b + H+ + UDP C9H11N2O12P2  (Golgi apparatus)

193. CMP-N-acetylneuraminate-beta-galactosamide-alpha-2,3-sialyltransferase, Golgi apparatus, EC 2.4.99.4
   CMP-N-acetylneuraminate + GD1b -> CMP C9H12N3O8P + GT1b + H+  (Golgi apparatus)

194. Beta-galactoside alpha-2,3-sialyltransferase
   CMP-N-acetylneuraminate + GT1b -> CMP C9H12N3O8P + GQ1b + H+  (Golgi apparatus)

195. Sialytransferase 7 ((alpha-N-acetylneuraminyl 2,3-betagalactosyl-1,3)-N-acetyl galactosaminide alpha-2,6-sialytransferase) F
   CMP-N-acetylneuraminate + GT1b -> CMP C9H12N3O8P + GQ1balpha + H+  (Golgi apparatus)

196. Sphingomyelin phosphodiesterase 3, neutral membrane (neutral sphingomyelinase II)
   H2O + Sphingomyelin betaine -> Choline phosphate C5H13NO4P + N-acylsphingosine + H+  (Golgi apparatus)

197. Sphingomyelin phosphodiesterase
   H2O + Sphingomyelin betaine -> Choline phosphate C5H13NO4P + N-acylsphingosine + H+  (extracellular space)

198. Ceramide glucosyltransferase, EC 2.4.1.80
   N-acylsphingosine + UDPglucose -> D-glucosyl-N-acylsphingosine + H+ + UDP C9H11N2O12P2  (endoplasmic reticulum)

199. S-Adenosyl-L-methionine:methylethanolamine phosphate N-methyltransferase Glycerophospholipid metabolism EC:2.1.1.103
   N-methylethanolaminium phosphate(1-) + S-Adenosyl-L-methionine -> Phosphodimethylethanolamine + S-Adenosyl-L-homocysteine + 2 H+  (cytosol)

200. S-Adenosyl-L-methionine:phosphodimethylethanolamine N-methyltransferase Glycerophospholipid metabolism EC:2.1.1.103
   Phosphodimethylethanolamine + S-Adenosyl-L-methionine -> S-Adenosyl-L-homocysteine + Choline phosphate C5H13NO4P  (cytosol)

201. Alkaline Ceramidase 1 (Acer1) Or Alkaline Ceramidase 3 (Acer3)
   Ceramide (homo sapiens) + H2O -> Rtotal c + Sphingosine cytosol  (endoplasmic reticulum)

202. Sphingosine kinase 2
   ATP C10H12N5O13P3 + Sphingosine cytosol -> ADP C10H12N5O10P2 + Sphingosine 1-phosphate  (endoplasmic reticulum)

203. Sphingoid base-phosphate phosphatase (sphinganine 1-phosphatase), endoplasmic reticulum, EC 3.1.3.4
   H2O + Sphingosine 1-phosphate -> Phosphate + Sphingosine cytosol  (endoplasmic reticulum)

204. Sphingosine-1-phosphate lyase
   H2O + Sphingosine 1-phosphate -> Ethanolamine phosphate C2H7NO4P + H+ + Hexadecanoate (n-C16:0)  (endoplasmic reticulum)

205. Alkaline Ceramidase 2 (Acer2) Or Alkaline Ceramidase 3 (Acer3)
   Dihydroceramide (homo sapiens) + H2O -> Rtotal c + Sphinganine C18H40NO2  (Golgi apparatus)

206. Alkaline Ceramidase 3 (Acer3) Or Alkaline Ceramidase 2 (Acer2)
   H2O + Phytoceramide -> Rtotal c + Phytosphingosine  (Golgi apparatus)

207. Alkaline Ceramidase 3 (Acer3)
   H2O + Phytoceramide -> Rtotal c + Phytosphingosine  (endoplasmic reticulum)

208. Beta-Galactosidase, Lysosomal
   Ganglioside GM1 (homo sapiens) + H2O -> D-Galactose + Ganglioside GM2 (homo sapiens)  (compartment l)

209. Hexosaminidase A, Lysosomal
   Ganglioside GM2 (homo sapiens) + H2O -> N-Acetyl-D-galactosamine + Ganglioside GM3 (homo sapiens)  (compartment l)

210. Sialidase, Lysosomal (Neu1)
   Ganglioside GM3 (homo sapiens) + H2O -> N-Acetylneuraminate + Galactosyl glucosyl ceramide  (compartment l)

211. Beta-galactosidase
   Galactosyl glucosyl ceramide + H2O -> D-Galactose + Glucocerebroside (homo sapiens)  (compartment l)

212. Glucosylceramidase
   Glucocerebroside (homo sapiens) + H2O -> Ceramide (homo sapiens) + D-Glucose  (compartment l)

213. Beta-Galactosidase, Lysosomal
   GA1 (homo sapiens) + H2O -> GA2 (homo sapiens) + D-Galactose  (compartment l)

214. Hexosaminidase A;Lysosomal Or Hexosaminidase B;Lysosomal
   GA2 (homo sapiens) + H2O -> N-Acetyl-D-galactosamine + Galactosyl glucosyl ceramide  (compartment l)

215. Beta-Galactosidase, Lysosomal
   GD1b (homo sapiens) + H2O -> D-Galactose + GD2 (homo sapiens)  (compartment l)

216. Hexosaminidase A, Lysosomal
   GD2 (homo sapiens) + H2O -> N-Acetyl-D-galactosamine + GD3 (homo sapiens)  (compartment l)

217. Sialidase, Cytosol (Neu2)
   GD1a (homo sapiens) + H2O -> N-Acetylneuraminate + Ganglioside GM1 (homo sapiens)  (cytosol)

218. Sialidase, Cytosol (Neu2)
   Ganglioside GM1 (homo sapiens) + H2O -> N-Acetylneuraminate + GA1 (homo sapiens)  (cytosol)

219. Sialidase, Cytosol (Neu2)
   GT1b (homo sapiens) + H2O -> N-Acetylneuraminate + GD1b (homo sapiens)  (cytosol)

220. Sialidase, Cytosol (Neu2)
   GD1b (homo sapiens) + H2O -> N-Acetylneuraminate + Ganglioside GM1 (homo sapiens)  (cytosol)

221. Sialidase, Cytosol (Neu2)
   Ganglioside GM2 (homo sapiens) + H2O -> N-Acetylneuraminate + GA2 (homo sapiens)  (cytosol)

222. Sialidase, Plasma Membrane (Neu3)
   GD1c (homo sapiens) + H2O -> N-Acetylneuraminate + GM1b (homo sapiens)  (extracellular space)

223. Sialidase, Plasma Membrane (Neu3)
   GM1b (homo sapiens) + H2O -> N-Acetylneuraminate + GA1 (homo sapiens)  (extracellular space)

224. Sialidase, Nucleus (Neu3 Or Neu1)
   GD1a (homo sapiens) + H2O -> N-Acetylneuraminate + Ganglioside GM1 (homo sapiens)  (nucleus)

225. Sphingosine Kinase 1
   ATP C10H12N5O13P3 + Phytosphingosine -> ADP C10H12N5O10P2 + H+ + Phytosphingosine-1-Phosphate  (cytosol)

226. Sphingosine-1-Phosphate Lyase 1 (Phytosphingosine-1-Phosphate, Cytosol)
   Phytosphingosine-1-Phosphate -> Ethanolamine phosphate C2H7NO4P + 2-Hydroxyhexadecanal  (cytosol)

227. Sphingosine Kinase 2
   ATP C10H12N5O13P3 + Sphinganine C18H40NO2 -> ADP C10H12N5O10P2 + H+ + Sphinganine 1 phosphate C18H39NO5P  (nucleus)

228. Serine C-palmitoyltransferase
   H+ + Palmitoyl-CoA (n-C16:0CoA) + L-Serine -> 3 Dehydrosphinganine C18H38NO2 + CO2 + CoA  (endoplasmic reticulum)

229. 3-Dehydrosphinganine reductase
   3 Dehydrosphinganine C18H38NO2 + H+ + NADPH -> NADP+ + Sphinganine C18H40NO2  (endoplasmic reticulum)

230. Sphinganine phosphate lyase
   Sphinganine 1 phosphate C18H39NO5P -> Ethanolamine phosphate C2H7NO4P + Hexadecanal C16H32O  (endoplasmic reticulum)

231. Sphingoid base phosphate phosphatase  sphinganine 1 phosphatase   endoplasmic reticulum, EC 3.1.3, 3.1.3.-, 3.1.3.4
   H2O + Sphinganine 1 phosphate C18H39NO5P -> Phosphate + Sphinganine C18H40NO2  (endoplasmic reticulum)

232. Lactosylceramide 4-alpha-galactosyltransferase
   Galactosyl glucosyl ceramide + UDPgalactose -> H+ + Trihexosyl ceramide (homo sapiens) + UDP C9H11N2O12P2  (cytosol)

233. Arylsulfatase A
   H2O + Sulfatide galactocerebroside (homo sapiens) -> Galactocerebroside (homo sapiens) + H+ + Sulfate  (compartment l)

234. Ganglioside O-acetylation
   Acetyl-CoA + GD3 (homo sapiens) -> CoA + 9-O-Acetylated GD3 (homo sapiens)  (cytosol)

235. Ganglioside O-acetylation
   Acetyl-CoA + GT3 (homo sapiens) -> CoA + 9-O-Acetylated GT3 (homo sapiens)  (cytosol)

236. Sphingosine-1-phosphate lyase 1, EC 4.1.2.27
   Sphinganine 1 phosphate C18H39NO5P -> Ethanolamine phosphate C2H7NO4P + Hexadecanal C16H32O  (endoplasmic reticulum)

237. Sphingomyelin phosphodiesterase 3, neutral membrane (neutral sphingomyelinase II)
   H2O + Sphingomyelin (homo sapiens) -> Choline phosphate C5H13NO4P + Ceramide (homo sapiens) + H+  (compartment l)

238. Ceramide glucosyltransferase
   Ceramide (homo sapiens) + UDPglucose -> Glucocerebroside (homo sapiens) + H+ + UDP C9H11N2O12P2  (endoplasmic reticulum)

239. HMR 0765
   Glucocerebroside (homo sapiens) + UDPgalactose -> Galactosyl glucosyl ceramide + H+ + UDP C9H11N2O12P2  (endoplasmic reticulum)

240. Arylsulfatase A
   H2O + Sulfatide galactocerebroside -> D-galactosyl-N-acylsphingosine + H+ + Sulfate  (compartment l)

241. Galactosylceramide sulfotransferase
   D-galactosyl-N-acylsphingosine + 3'-Phosphoadenylyl sulfate -> H+ + Adenosine 3',5'-bisphosphate + Sulfatide galactocerebroside  (Golgi apparatus)

242. Beta-1,4 N-acetylgalactosaminyltransferase
   Galactosyl glucosyl ceramide + UDP-N-acetyl-D-galactosamine -> GA2 + H+ + UDP C9H11N2O12P2  (Golgi apparatus)

243. Beta-1,3-galactosyltransferase 4
   GA2 + UDPgalactose -> Gibberellin A1(1-) + H+ + UDP C9H11N2O12P2  (Golgi apparatus)

244. CMP-N-acetylneuraminate-beta-galactosamide-alpha-2,3-sialyltransferase, Golgi apparatus
   CMP-N-acetylneuraminate + Gibberellin A1(1-) -> CMP C9H12N3O8P + GM1b + H+  (Golgi apparatus)

245. Alpha-N-acetylgalactosaminide alpha-2,6-sialyltransferase 3
   CMP-N-acetylneuraminate + GM1b -> CMP C9H12N3O8P + N-acetylneuraminosyl-D-galactosyl-N-acetyl-D-galactosaminyl-(N-acetylneuraminosyl)-D-galactosyl-D-glucosylceramide dianion + H+  (Golgi apparatus)

246. Beta-galactoside alpha-2,3-sialyltransferase
   CMP-N-acetylneuraminate + GM1b -> CMP C9H12N3O8P + GD1c + H+  (Golgi apparatus)

247. Alpha-N-acetylgalactosaminide alpha-2,6-sialyltransferase 2
   CMP-N-acetylneuraminate + GA2 -> CMP C9H12N3O8P + GM2alpha + H+  (Golgi apparatus)

248. UDP-GlcNAc:betaGal beta-1,3-N-acetylglucosaminyltransferase 3, Golgi apparatus
   GM2alpha + UDPgalactose -> GM1alpha + H+ + UDP C9H11N2O12P2  (Golgi apparatus)

249. Alpha-N-acetylgalactosaminide alpha-2,6-sialyltransferase 2
   CMP-N-acetylneuraminate + GM1alpha -> CMP C9H12N3O8P + GD1beta + H+  (Golgi apparatus)

250. N-acetylgalactosaminidase, beta-
   Beta GalNAc globoside + H+ + UDP C9H11N2O12P2 -> Globoside + UDP-N-acetyl-D-galactosamine  (compartment l)

251. N-acetylgalactosaminidase, alpha-
   Alpha GalNAc globoside + H+ + UDP C9H11N2O12P2 -> Globoside + UDP-N-acetyl-D-galactosamine  (compartment l)

252. Sphingomyelin phosphodiesterase 3, neutral membrane (neutral sphingomyelinase II)
   H2O + Sphingomyelin betaine -> Choline phosphate C5H13NO4P + N-acylsphingosine + H+  (compartment l)

253. Alpha-Galactosidase, Lysosomal
   H2O + Trihexosyl ceramide (homo sapiens) -> D-Galactose + Galactosyl glucosyl ceramide  (compartment l)

254. Sialidase, Plasma Membrane (Neu3)
   GD1a (homo sapiens) + H2O -> N-Acetylneuraminate + Ganglioside GM1 (homo sapiens)  (extracellular space)

255. Sialidase, Plasma Membrane (Neu3)
   GQ1b (homo sapiens) + H2O -> N-Acetylneuraminate + GT1b (homo sapiens)  (extracellular space)

256. Sialidase, Plasma Membrane (Neu3)
   GT1b (homo sapiens) + H2O -> N-Acetylneuraminate + GD1b (homo sapiens)  (extracellular space)

257. Sialidase, Plasma Membrane (Neu3)
   GD1b (homo sapiens) + H2O -> N-Acetylneuraminate + Ganglioside GM1 (homo sapiens)  (extracellular space)

258. Sialidase, Plasma Membrane (Neu3)
   GD2 (homo sapiens) + H2O -> N-Acetylneuraminate + Ganglioside GM2 (homo sapiens)  (extracellular space)

259. Hexosaminidase A, Plasma Membrane
   Ganglioside GM2 (homo sapiens) + H2O -> N-Acetyl-D-galactosamine + Ganglioside GM3 (homo sapiens)  (extracellular space)

260. Alpha-N-Acetylneuraminate Alpha-2, 8-Sialyltransferase
   CMP-N-acetylneuraminate + Ganglioside GM3 (homo sapiens) -> CMP C9H12N3O8P + GD3 (homo sapiens) + H+  (extracellular space)

261. Sialidase, Plasma Membrane (Neu3)
   GD3 (homo sapiens) + H2O -> N-Acetylneuraminate + Ganglioside GM3 (homo sapiens)  (extracellular space)

262. Sialidase, Plasma Membrane (Neu3)
   Ganglioside GM3 (homo sapiens) + H2O -> N-Acetylneuraminate + Galactosyl glucosyl ceramide  (extracellular space)

263. Beta-Galactosidase, Plasma Membrane
   Galactosyl glucosyl ceramide + H2O -> D-Galactose + Glucocerebroside (homo sapiens)  (extracellular space)

264. Beta-Glucosidase, Plasma Membrane (Gba2)
   Glucocerebroside (homo sapiens) + H2O -> Ceramide (homo sapiens) + D-Glucose  (extracellular space)

265. Ceramide Diffusion
   Ceramide (homo sapiens) [extracellular space] -> Ceramide (homo sapiens) [cytosol]

266. Sphingomyelin Synthase 2
   Ceramide (homo sapiens) + Phosphatidylcholine (homo sapiens) -> Diacylglycerol (homo sapiens) + Sphingomyelin (homo sapiens)  (extracellular space)

267. Sphingosine Kinase 2
   ATP C10H12N5O13P3 + Sphingosine cytosol -> ADP C10H12N5O10P2 + H+ + Sphingosine 1-phosphate  (nucleus)

268. Ceramide Cholinephosphotransferase
   CDPcholine C14H25N4O11P2 + Ceramide (homo sapiens) -> CMP C9H12N3O8P + H+ + Sphingomyelin (homo sapiens)  (endoplasmic reticulum)

269. Phosphatidate Phosphatase
   H2O + Sphingosine 1-phosphate -> Phosphate + Sphingosine cytosol  (extracellular space)

270. Sphingomyelin phosphodiesterase 3, neutral membrane (neutral sphingomyelinase II)
   H2O + Sphingomyelin (homo sapiens) -> Choline phosphate C5H13NO4P + Ceramide (homo sapiens) + H+  (Golgi apparatus)

271. Sphingomyelin Synthase 1 Or Sphingomyelin Synthase 2
   Ceramide (homo sapiens) + Phosphatidylcholine (homo sapiens) -> Diacylglycerol (homo sapiens) + Sphingomyelin (homo sapiens)  (Golgi apparatus)

272. Sphingomyelin Synthase
   Ceramide (homo sapiens) + Phosphatidylcholine (homo sapiens) -> Diacylglycerol (homo sapiens) + Sphingomyelin (homo sapiens)  (nucleus)

273. Neutral Sphingomyelinase
   H2O + Sphingomyelin (homo sapiens) -> Choline phosphate C5H13NO4P + Ceramide (homo sapiens) + H+  (nucleus)

Subsystem: Sphingolipid metabolism